Path2Models BMID000000140747: Aminoacyl-tRNA biosynthesis
Organism: Geobacter lovleyi (strain ATCC BAA-1151 / DSM 17278 / SZ)
27 reactions and 56 genes.
The model assigns no subsystems; reactions are grouped by the KEGG pathway of their KEGG reaction, so a group may be only a fragment of its pathway. Arrows are two-way because the pipeline did not curate directions.

- H(+) + phosphate + L-selenocysteinyl-tRNA(Sec) ⇌ selenophosphate + L-seryl-tRNA(Sec) in the intracellular. selenophosphate:L-seryl-tRNASec selenium transferase (EC 2.9.1.1), encoded by Glov_0873 or MetaCyc_GH32_883_MONOMER.
- H(+) + ATP + L-serine + tRNA(Sec) ⇌ diphosphate(3-) + AMP + L-seryl-tRNA(Sec) in the intracellular. L-serine:tRNASec ligase (AMP-forming) (EC 6.1.1.11), encoded by Glov_3236 or MetaCyc_GH32_3286_MONOMER.
- ATP + L-glutamate + tRNA(Glu) ⇌ diphosphate(3-) + AMP + L-glutamyl-tRNA(Glu) in the intracellular. L-glutamate:tRNA(Glu) ligase (AMP-forming) (EC 6.1.1.17, 6.1.1.24), encoded by Glov_0584 or MetaCyc_GH32_586_MONOMER or MetaCyc_GH32_956_MONOMER.
- H2O + ATP + L-glutamine zwitterion + L-glutamyl-tRNA(Glu) ⇌ 2 H(+) + ADP + L-glutamate + Gln-tRNA(Gln) + phosphate in the intracellular. Glu-tRNA(Gln):L-glutamine amido-ligase(ADP-forming) (EC 6.3.5.7), encoded by Glov_3192 or Glov_3193 or Glov_3194 or MetaCyc_GH32_3242_MONOMER or MetaCyc_GH32_3244_MONOMER.
- H(+) + diphosphate(3-) + AMP + Gln-tRNA(Gln) ⇌ ATP + L-glutamine zwitterion + tRNA(Gln) in the intracellular. L-Glutamine:tRNA(Gln) ligase (AMP-forming) (EC 6.1.1.18), encoded by Glov_2128 or MetaCyc_GH32_2162_MONOMER.
- H2O + ATP + L-glutamine zwitterion + L-aspartyl-tRNA(Asn) ⇌ 2 H(+) + ADP + L-glutamate + Asn-tRNA(Asn) + phosphate in the intracellular. Asp-tRNA(Asn):L-glutamine amido-ligase (ADP-forming) (EC 6.3.5.6), encoded by Glov_3192 or Glov_3193 or Glov_3194 or MetaCyc_GH32_3242_MONOMER.
- H(+) + diphosphate(3-) + AMP + Asn-tRNA(Asn) ⇌ L-asparagine zwitterion + ATP + tRNA(Asn) in the intracellular. L-Asparagine:tRNA(Asn) ligase (AMP-forming) (EC 6.1.1.22), encoded by Glov_2729 or MetaCyc_GH32_2769_MONOMER.
- ATP + L-aspartate(1-) + tRNA(Asn) ⇌ diphosphate(3-) + AMP + L-aspartyl-tRNA(Asn) in the intracellular. L-Aspartate:tRNAAsp ligase (AMP-forming) (EC 6.1.1.-, 6.1.1.23), encoded by MetaCyc_GH32_2769_MONOMER.
- ATP + L-aspartate(1-) + tRNA(Asp) ⇌ diphosphate(3-) + AMP + L-aspartyl-tRNA(Asn) in the intracellular. L-Aspartate:tRNA(Asp) ligase (AMP-forming) (EC 6.1.1.12, 6.1.1.23), encoded by Glov_1622 or MetaCyc_GH32_1647_MONOMER.
- H(+) + diphosphate(3-) + AMP + L-isoleucyl-tRNA(Ile) ⇌ L-isoleucine zwitterion + ATP + tRNA(Ile) in the intracellular. L-Isoleucine:tRNA(Ile) ligase (AMP-forming) (EC 6.1.1.5), encoded by Glov_0981 or MetaCyc_GH32_990_MONOMER.
- H(+) + diphosphate(3-) + AMP + L-histidyl-tRNA(His) ⇌ L-histidine zwitterion + ATP + tRNA(His) in the intracellular. L-Histidine:tRNA(His) ligase (AMP-forming) (EC 6.1.1.21), encoded by Glov_1761 or MetaCyc_GH32_1787_MONOMER or MetaCyc_GH32_3305_MONOMER.
- H(+) + diphosphate(3-) + AMP + L-phenylalanyl-tRNA(Phe) ⇌ ATP + tRNA(Phe) + L-phenylalanine in the intracellular. L-Phenylalanine:tRNA(Ala) ligase (AMP-forming) (EC 6.1.1.20), encoded by Glov_1873 or Glov_1874 or MetaCyc_GH32_1900_MONOMER or MetaCyc_GH32_1901_MONOMER.
- 2 H(+) + diphosphate(3-) + AMP + Arg-tRNA(Arg) ⇌ ATP + L-argininium(1+) + tRNA(Arg) in the intracellular. L-Arginine:tRNA(Arg) ligase (AMP-forming) (EC 6.1.1.19), encoded by Glov_1137 or MetaCyc_GH32_1149_MONOMER.
- H(+) + ATP + L-cysteine zwitterion + tRNA(Cys) ⇌ diphosphate(3-) + AMP + L-cysteinyl-tRNA(Cys) in the intracellular. L-Cysteine:tRNA(Cys) ligase (AMP-forming) (EC 6.1.1.16), encoded by Glov_0404 or MetaCyc_GH32_405_MONOMER.
- H(+) + diphosphate(3-) + AMP + glycyl-tRNA(Gly) ⇌ glycine + ATP + tRNA(Gly) in the intracellular. glycine:tRNA(Gly) ligase (AMP-forming) (EC 6.1.1.14), encoded by Glov_1022 or Glov_1023 or MetaCyc_GH32_1031_MONOMER or MetaCyc_GH32_1032_MONOMER.
- H(+) + diphosphate(3-) + AMP + L-seryl-tRNA(Ser) ⇌ ATP + L-serine + tRNA(Ser) in the intracellular. L-Serine:tRNA(Ser) ligase (AMP-forming) (EC 6.1.1.11), encoded by Glov_3236 or MetaCyc_GH32_3286_MONOMER.
- H(+) + diphosphate(3-) + AMP + Met-tRNA(Met) ⇌ ATP + L-methionine zwitterion + tRNA(Met) in the intracellular. L-Methionine:tRNAMet ligase (AMP-forming) (EC 6.1.1.10), encoded by Glov_1949 or MetaCyc_GH32_1982_MONOMER.
- H(+) + diphosphate(3-) + AMP + L-valyl-tRNA(Val) ⇌ L-valine zwitterion + ATP + tRNA(Val) in the intracellular. L-Valine:tRNAVal ligase (AMP-forming) (EC 6.1.1.9), encoded by Glov_2538 or MetaCyc_GH32_2577_MONOMER.
- H(+) + diphosphate(3-) + AMP + Ala-tRNA(Ala) ⇌ ATP + L-alanine zwitterion + tRNA(Ala) in the intracellular. L-Alanine:tRNA(Ala) ligase (AMP-forming) (EC 6.1.1.7), encoded by Glov_3154 or MetaCyc_GH32_3204_MONOMER.
- H(+) + ATP + L-lysinium(1+) + MNXM95609 ⇌ diphosphate(3-) + AMP + L-lysyl-tRNA(Lys) in the intracellular. L-Lysine:tRNALys ligase (AMP-forming) (EC 6.1.1.6), encoded by Glov_0757 or Glov_1914 or MetaCyc_GH32_766_MONOMER.
- H(+) + diphosphate(3-) + AMP + Leu-tRNA(Leu) ⇌ L-leucine zwitterion + ATP + tRNA(Leu) in the intracellular. L-Leucine:tRNA(Leu) ligase (AMP-forming) (EC 6.1.1.4), encoded by Glov_2116 or MetaCyc_GH32_2150_MONOMER.
- H(+) + diphosphate(3-) + AMP + L-threonyl-tRNA(Thr) ⇌ L-threonine zwitterion + ATP + tRNA(Thr) in the intracellular. L-Threonine:tRNA(Thr) ligase (AMP-forming) (EC 6.1.1.3), encoded by Glov_1869 or MetaCyc_GH32_1896_MONOMER.
- H(+) + diphosphate(3-) + AMP + L-tryptophyl-tRNA(Trp) ⇌ ATP + tRNA(Trp) + L-tryptophan zwitterion in the intracellular. L-Tryptophan -tRNA(Trp) ligase (AMP-forming) (EC 6.1.1.2), encoded by Glov_1882 or MetaCyc_GH32_1909_MONOMER.
- H(+) + diphosphate(3-) + AMP + L-tyrosyl-tRNA(Tyr) ⇌ ATP + L-tyrosine zwitterion + tRNA(Tyr) in the intracellular. L-Tyrosine:tRNA(Tyr) ligase (AMP-forming) (EC 6.1.1.1), encoded by Glov_3502 or MetaCyc_GH32_3554_MONOMER.
- H(+) + diphosphate(3-) + AMP + L-prolyl-tRNA(Pro) ⇌ L-proline + ATP + tRNA(Pro) in the intracellular. L-proline:tRNA(Pro) ligase (AMP-forming) (EC 6.1.1.15), encoded by Glov_1909 or MetaCyc_GH32_1938_MONOMER.
- H(+) + ATP + tRNA(Gln) + L-glutamate ⇌ diphosphate(3-) + AMP + L-glutamyl-tRNA(Glu) in the intracellular. L-Glutamate:tRNA(Gln) ligase (AMP-forming) (EC 6.1.1.24), encoded by MetaCyc_GH32_586_MONOMER.
- (6S)-5,6,7,8-tetrahydrofolate + N-formylmethionyl-tRNA(fMet) ⇌ 10-formyltetrahydrofolate(2-) + Met-tRNA(Met) in the intracellular. 10-Formyltetrahydrofolate:L-methionyl-tRNA N-formyltransferase (EC 2.1.2.9), encoded by Glov_3217 or Glov_3634.

Genes: Glov_0873, MetaCyc_GH32_883_MONOMER, Glov_3217, Glov_3634, Glov_0584, MetaCyc_GH32_586_MONOMER, MetaCyc_GH32_956_MONOMER, Glov_0981, MetaCyc_GH32_990_MONOMER, Glov_2729, MetaCyc_GH32_2769_MONOMER, Glov_1761, MetaCyc_GH32_1787_MONOMER, MetaCyc_GH32_3305_MONOMER, Glov_1873, Glov_1874, MetaCyc_GH32_1900_MONOMER, MetaCyc_GH32_1901_MONOMER, Glov_1137, MetaCyc_GH32_1149_MONOMER, Glov_2128, MetaCyc_GH32_2162_MONOMER, Glov_0404, MetaCyc_GH32_405_MONOMER, Glov_1022, Glov_1023, MetaCyc_GH32_1031_MONOMER, MetaCyc_GH32_1032_MONOMER, Glov_1622, MetaCyc_GH32_1647_MONOMER, Glov_3236, MetaCyc_GH32_3286_MONOMER, Glov_1949, MetaCyc_GH32_1982_MONOMER, Glov_2538, MetaCyc_GH32_2577_MONOMER, Glov_3154, MetaCyc_GH32_3204_MONOMER, Glov_0757, Glov_1914, MetaCyc_GH32_766_MONOMER, Glov_2116, MetaCyc_GH32_2150_MONOMER, Glov_1869, MetaCyc_GH32_1896_MONOMER, Glov_1882, MetaCyc_GH32_1909_MONOMER, Glov_3502, MetaCyc_GH32_3554_MONOMER, Glov_1909, MetaCyc_GH32_1938_MONOMER, Glov_3192, Glov_3193, Glov_3194, MetaCyc_GH32_3242_MONOMER, MetaCyc_GH32_3244_MONOMER